# Cardiolipin Biosynthesis CL(18:1(9Z)/20:5(5Z,8Z,11Z,14Z,17Z)/22:5(4Z,7Z,10Z,13Z,16Z)/22:5(7Z,10Z,13Z,16Z,19Z)) (SMP0293320, PW298945)

Organism: Mus musculus
Category: Metabolite Pathway / Metabolic
Propagated by homology from PW217574

## Summary
Cardiolipin (CL) is an important component of the inner mitochondrial membrane where it constitutes about 20% of the total lipid composition. It is essential for the optimal function of numerous enzymes that are involved in mitochondrial energy metabolism (Wikipedia). Cardiolipin biosynthesis occurs mainly in the mitochondria, but there also exists an alternative synthesis route for CDP-diacylglycerol that takes place in the endoplasmic reticulum. This second route may supplement this pathway. All membrane-localized enzymes are coloured dark green in the image. First, dihydroxyacetone phosphate (or glycerone phosphate) from glycolysis is used by the cytosolic enzyme glycerol-3-phosphate dehydrogenase [NAD(+)] to synthesize sn-glycerol 3-phosphate. Second, the mitochondrial outer membrane enzyme glycerol-3-phosphate acyltransferase esterifies an acyl-group to the sn-1 position of sn-glycerol 3-phosphate to form 1-acyl-sn-glycerol 3-phosphate (lysophosphatidic acid or LPA). Third, the enzyme 1-acyl-sn-glycerol-3-phosphate acyltransferase converts LPA into phosphatidic acid (PA or 1,2-diacyl-sn-glycerol 3-phosphate) by esterifying an acyl-group to the sn-2 position of the glycerol backbone. PA is then transferred to the inner mitochondrial membrane to continue cardiolipin synthesis. Fourth, magnesium-dependent phosphatidate cytidylyltransferase catalyzes the conversion of PA into CDP-diacylglycerol. Fifth, CDP-diacylglycerol--glycerol-3-phosphate 3-phosphatidyltransferase synthesizes phosphatidylglycerophosphate (PGP). Sixth, phosphatidylglycerophosphatase and protein-tyrosine phosphatase dephosphorylates PGP to form phosphatidylglycerol (PG). Last, cardiolipin synthase catalyzes the synthesis of cardiolipin by transferring a phosphatidyl group from a second CDP-diacylglycerol to PG. It requires a divalent metal cation cofactor.

## Reactions among these elements
1. Dihydroxyacetone phosphate + NADH => Glycerol 3-phosphate + NAD; enzyme: Glycerol-3-phosphate dehydrogenase [NAD(+)], cytoplasmic (Gpd1)
2. CDP-DG(18:1(9Z)/20:5(5Z,8Z,11Z,14Z,17Z)) + Glycerol 3-phosphate => PGP(18:1(9Z)/20:5(5Z,8Z,11Z,14Z,17Z)) + Cytidine monophosphate; enzyme: CDP-diacylglycerol--glycerol-3-phosphate 3-phosphatidyltransferase, mitochondrial
3. Oleoyl-CoA + Glycerol 3-phosphate => Coenzyme A + LysoPA(18:1(9Z)/0:0); enzyme: Glycerol-3-phosphate acyltransferase (Gpam), glycerol-3-phosphate acyltransferase
4. LysoPA(18:1(9Z)/0:0) + Eicosapentaenoyl-CoA => Coenzyme A + PA(18:1(9Z)/20:5(5Z,8Z,11Z,14Z,17Z)); enzyme: 1-Acyl-sn-glycerol-3-phosphate acyltransferase epsilon

## Proteins
Glycerol-3-phosphate dehydrogenase [NAD(+)], cytoplasmic (Gpd1, P13707); Glycerol-3-phosphate dehydrogenase [NAD(+)], cytoplasmic (Gpd1, Q5DTS5); 1-Acyl-sn-glycerol-3-phosphate acyltransferase epsilon (Agpat5, Q9D1E8); 1-acyl-sn-glycerol-3-phosphate acyltransferase epsilon (Agpat5, Q8CGN6); Phosphatidate cytidylyltransferase 2 (Cds2, Q99L43); Phosphatidate cytidylyltransferase 2 (Cds2, Q6NSU1); CDP-diacylglycerol--glycerol-3-phosphate 3-phosphatidyltransferase, mitochondrial (Pgs1, Q8BHF7); CDP-diacylglycerol--glycerol-3-phosphate 3-phosphatidyltransferase, mitochondrial (Pgs1, Q8R4R7); Phosphatidylglycerophosphatase and protein-tyrosine phosphatase 1 (Ptpmt1, Q66GT5); Phosphatidylglycerophosphatase and protein-tyrosine phosphatase 1 (Ptpmt1, Q9D622); Glycerol-3-phosphate acyltransferase; Cardiolipin synthase

## Genes in the diagram
Gpam, Crls1

## Metabolites
CDP-DG(18:1(9Z)/20:5(5Z,8Z,11Z,14Z,17Z)); CDP-DG(22:5(4Z,7Z,10Z,13Z,16Z)/22:5(7Z,10Z,13Z,16Z,19Z)); Coenzyme A; Cytidine monophosphate; Cytidine triphosphate; Dihydroxyacetone phosphate; Eicosapentaenoyl-CoA; Glycerol 3-phosphate; Hydrogen Ion; LysoPA(18:1(9Z)/0:0); NAD; NADH; Oleoyl-CoA; PA(18:1(9Z)/20:5(5Z,8Z,11Z,14Z,17Z)); PG(16:0/16:0); PGP(18:1(9Z)/20:5(5Z,8Z,11Z,14Z,17Z)); Phosphate; Pyrophosphate; Water

## References
PMID 3027100, PMID 3755721, PMID 3015943, PMID 1721057, PMID 16682971, PMID 16141072